Curcumin Degradation (PW484220)

Organism: Paracoccus yeei ATCC BAA-599
Category: Metabolic
Propagated by homology from PW001896

Summary:
Curcumin is metabolized by being reduced through a NADPH dependent curcumin reductase resulting in a dihydrocurcumin. This compound is then reduced again through a NADPH-dependent dihydrocurcumin reductase resulting in a tetrahydrocurcumin. It is not know yet how this compound enters E.coli